A KEGG organism pathway
Organism: Sphingomonas aerolata (Prokaryotes > Bacteria > Alphaproteobacteria > Sphingomonas) (part 6 of 7)
Derived from the reference map by orthology, which does not show that the pathway is active here.

[Further reactions]
* Dimethyl sulfone <=> Methanesulfonic acid. Dimethyl sulfone + 2 Reduced FMN + 2 Oxygen <=> Methanesulfonic acid + Formaldehyde + 2 FMN + 2 H2O (R10203, EC 1.14.14.35). Catalysed by dimethylsulfone monooxygenase: NEF64_12915.
* Methanesulfonic acid <=> Sulfite. Methanesulfonic acid + Reduced FMN + Oxygen <=> FMN + Sulfite + H2O + Formaldehyde (R10206, EC 1.14.14.34, 1.14.14.5). Catalysed by FMN reductase: NEF64_00310.
* L-Methionine <=> Methanethiol. L-Methionine + H2O <=> Methanethiol + Ammonia + 2-Oxobutanoate (R00654, EC 4.4.1.11). Catalysed by methionine-gamma-lyase: NEF64_02860.
* L-Methionine <=> L-Methionine S-oxide. L-Methionine + Thioredoxin disulfide + H2O <=> L-Methionine S-oxide + Thioredoxin (R02025, EC 1.8.4.14). Catalysed by L-methionine (R)-S-oxide reductase: NEF64_05330.
* Cob(I)yrinate a,c diamide <=> Adenosyl cobyrinate a,c diamide. Cob(I)yrinate a,c diamide + ATP <=> Adenosyl cobyrinate a,c diamide + Triphosphate (R05220, EC 2.5.1.17). Catalysed by cob(I)alamin adenosyltransferase: NEF64_00095; cob(I)alamin adenosyltransferase: cobO.
* Phytyl diphosphate <=> Geranylgeranyl diphosphate. Geranylgeranyl diphosphate + 3 H+ + 3 NADPH <=> Phytyl diphosphate + 3 NADP+ (R02063, EC 1.3.1.83). Catalysed by geranylgeranyl diphosphate/geranylgeranyl-bacteriochlorophyllide a reductase: NEF64_07815.
* Hypoxanthine <=> Adenine. Adenine + H2O <=> Hypoxanthine + Ammonia (R01244, EC 3.5.4.2). Catalysed by adenine deaminase: NEF64_17835.
* Dimethylallyl diphosphate <=> tRNA containing 6-isopentenyladenosine. Dimethylallyl diphosphate + tRNA adenine <=> Diphosphate + tRNA containing 6-isopentenyladenosine (R01122, EC 2.5.1.75). Catalysed by tRNA dimethylallyltransferase: miaA (NEF64_14325).
* 3-Methyl-2-oxobutanoic acid <=> L-Valine. L-Valine + H2O + NAD+ <=> 3-Methyl-2-oxobutanoic acid + Ammonia + NADH + H+ (R01434, EC 1.4.1.9). Catalysed by leucine dehydrogenase: NEF64_13805.
* 3-Methyl-2-oxobutanoic acid <=> [Dihydrolipoyllysine-residue (2-methylpropanoyl)transferase] S-(2-methylpropanoyl)dihydrolipoyllysine. 3-Methyl-2-oxobutanoic acid + Enzyme N6-(lipoyl)lysine <=> [Dihydrolipoyllysine-residue (2-methylpropanoyl)transferase] S-(2-methylpropanoyl)dihydrolipoyllysine + CO2 (R01701, EC 1.2.4.4). Catalysed by 2-oxoisovalerate dehydrogenase E1 component subunit alpha: NEF64_16285; 2-oxoisovalerate dehydrogenase E1 component subunit beta: NEF64_16280.
* 2-Oxobutanoate <=> 2-(alpha-Hydroxypropyl)thiamine diphosphate. 2-Oxobutanoate + Thiamin diphosphate <=> 2-(alpha-Hydroxypropyl)thiamine diphosphate + CO2 (R10996, EC 1.2.4.4). Catalysed by 2-oxoisovalerate dehydrogenase E1 component subunit alpha: NEF64_16285; 2-oxoisovalerate dehydrogenase E1 component subunit beta: NEF64_16280.
* 2-(alpha-Hydroxypropyl)thiamine diphosphate <=> Enzyme N6-(S-propyldihydrolipoyl)lysine. 2-(alpha-Hydroxypropyl)thiamine diphosphate + Enzyme N6-(lipoyl)lysine <=> Enzyme N6-(S-propyldihydrolipoyl)lysine + Thiamin diphosphate (R10997, EC 1.2.4.4). Catalysed by 2-oxoisovalerate dehydrogenase E1 component subunit alpha: NEF64_16285; 2-oxoisovalerate dehydrogenase E1 component subunit beta: NEF64_16280.
* (S)-3-Methyl-2-oxopentanoic acid <=> L-Isoleucine. L-Isoleucine + NAD+ + H2O <=> (S)-3-Methyl-2-oxopentanoic acid + Ammonia + NADH + H+ (R02196, EC 1.4.1.9). Catalysed by leucine dehydrogenase: NEF64_13805.
* (S)-3-Methyl-2-oxopentanoic acid <=> [Dihydrolipoyllysine-residue (2-methylpropanoyl)transferase] S-(2-methylbutanoyl)dihydrolipoyllysine. (S)-3-Methyl-2-oxopentanoic acid + Enzyme N6-(lipoyl)lysine <=> [Dihydrolipoyllysine-residue (2-methylpropanoyl)transferase] S-(2-methylbutanoyl)dihydrolipoyllysine + CO2 (R04225, EC 1.2.4.4). Catalysed by 2-oxoisovalerate dehydrogenase E1 component subunit alpha: NEF64_16285; 2-oxoisovalerate dehydrogenase E1 component subunit beta: NEF64_16280.
* (S)-2-Methylbutanoyl-CoA <=> [Dihydrolipoyllysine-residue (2-methylpropanoyl)transferase] S-(2-methylbutanoyl)dihydrolipoyllysine. (S)-2-Methylbutanoyl-CoA + Enzyme N6-(dihydrolipoyl)lysine <=> CoA + [Dihydrolipoyllysine-residue (2-methylpropanoyl)transferase] S-(2-methylbutanoyl)dihydrolipoyllysine (R03174, EC 2.3.1.168). Catalysed by 2-oxoisovalerate dehydrogenase E2 component (dihydrolipoyl transacylase): NEF64_16275.
* alpha-D-Glucose <=> D-Fructose (R00878, EC 5.3.1.5). Catalysed by xylose isomerase: xylA (NEF64_01085).
* D-Fructose <=> D-Fructose 6-phosphate. ATP + D-Fructose <=> ADP + D-Fructose 6-phosphate (R00760, EC 2.7.1.4). Catalysed by fructokinase: NEF64_04890, NEF64_07490, NEF64_07865, NEF64_08120.
* D-Fructose 1-phosphate <=> Glycerone phosphate. D-Fructose 1-phosphate <=> Glycerone phosphate + D-Glyceraldehyde (R02568, EC 4.1.2.13). Catalysed by fructose-bisphosphate aldolase, class I: NEF64_06270.
* D-Mannose <=> D-Mannose 6-phosphate. Protein N(pi)-phospho-L-histidine + D-Mannose <=> Protein histidine + D-Mannose 6-phosphate (R02630, EC 2.7.1.191). Catalysed by mannose PTS system EIIA component: NEF64_10075.
* alpha-D-Glucose <=> beta-D-Glucose (R01602, EC 5.1.3.3). Catalysed by aldose 1-epimerase: NEF64_12300.
* CTP <=> CMP. CTP + H2O <=> CMP + Diphosphate (R00515, EC 3.6.1.9, 3.6.1.-). Catalysed by nucleoside triphosphate diphosphatase: mazG; nucleoside triphosphate pyrophosphatase: NEF64_01350, NEF64_17515.
* CMP <=> Cytidine. CMP + H2O <=> Cytidine + Orthophosphate (R00511, EC 3.1.3.5). Catalysed by 5'/3'-nucleotidase: surE.
* Cytidine <=> Uridine. Cytidine + H2O <=> Uridine + Ammonia (R01878, EC 3.5.4.5). Catalysed by cytidine deaminase: NEF64_06890.
* CDP <=> CMP. ATP + CMP <=> ADP + CDP (R00512, EC 2.7.4.25). Catalysed by CMP/dCMP kinase: cmk (NEF64_04720).
* dCTP <=> dUTP. dCTP + H2O <=> dUTP + Ammonia (R02325, EC 3.5.4.13). Catalysed by dCTP deaminase: dcd (NEF64_06880).
* dUDP <=> dUMP. ATP + dUMP <=> ADP + dUDP (R02098, EC 2.7.4.9). Catalysed by dTMP kinase: tmk.
* D-Serine <=> Pyruvate. D-Serine <=> Pyruvate + Ammonia (R00221, EC 4.3.1.18). Catalysed by D-serine dehydratase: NEF64_12855.
* L-Serine <=> 5,10-Methylenetetrahydromethanopterin. L-Serine + 5,6,7,8-Tetrahydromethanopterin <=> 5,10-Methylenetetrahydromethanopterin + Glycine + H2O (R09099, EC 2.1.2.1). Catalysed by glycine hydroxymethyltransferase: NEF64_02415.
* D-Glycerate <=> 2-Hydroxy-3-oxopropanoate. D-Glycerate + NAD+ <=> 2-Hydroxy-3-oxopropanoate + NADH + H+ (R01745, EC 1.1.1.60). Catalysed by 2-hydroxy-3-oxopropionate reductase: NEF64_08375.
* D-Glycerate <=> 2-Hydroxy-3-oxopropanoate. D-Glycerate + NADP+ <=> 2-Hydroxy-3-oxopropanoate + NADPH + H+ (R01747, EC 1.1.1.60). Catalysed by 2-hydroxy-3-oxopropionate reductase: NEF64_08375.
* N-Acetyl-D-glucosamine <=> N-Acetyl-alpha-D-glucosamine 1-phosphate. N-Acetyl-D-glucosamine + ATP <=> N-Acetyl-alpha-D-glucosamine 1-phosphate + ADP (R08968, EC 2.7.1.162, 2.7.1.-). Catalysed by N-acetylmuramate 1-kinase: NEF64_10430.
* Chitobiose <=> N-Acetyl-D-glucosamine. Chitobiose + H2O <=> 2 N-Acetyl-D-glucosamine (R00022, EC 3.2.1.52). Catalysed by beta-N-acetylhexosaminidase: NEF64_14540; hexosaminidase: NEF64_11680, NEF64_12885.
* Uroporphyrinogen I <=> Coproporphyrinogen I. Uroporphyrinogen I <=> Coproporphyrinogen I + 4 CO2 (R04972, EC 4.1.1.37). Catalysed by uroporphyrinogen decarboxylase: hemE.
* Protoporphyrin <=> Magnesium protoporphyrin. ATP + Protoporphyrin + Magnesium cation + H2O <=> ADP + Orthophosphate + Magnesium protoporphyrin + 2 H+ (R03877, EC 6.6.1.1). Catalysed by magnesium chelatase subunit D: NEF64_07770; magnesium chelatase subunit I: NEF64_07765.
* Chlorophyllide <=> Chlorophyll a. Chlorophyllide + Phytyl diphosphate <=> Chlorophyll a + Diphosphate (R06284, EC 2.5.1.62). Catalysed by chlorophyll/bacteriochlorophyll a synthase: chlG (NEF64_07805).
* Heme <=> Heme O. Heme + H2O + trans,trans-Farnesyl diphosphate <=> Heme O + Diphosphate (R07411, EC 2.5.1.141). Catalysed by heme o synthase: NEF64_03135.
* Heme O <=> Heme A. Heme O + H2O + 2 Acceptor <=> Heme A + 2 Reduced acceptor (R07412, EC 1.17.99.9). Catalysed by heme a synthase: NEF64_11830.
* Hydroxyproline <=> L-1-Pyrroline-3-hydroxy-5-carboxylate. Hydroxyproline + NAD+ <=> L-1-Pyrroline-3-hydroxy-5-carboxylate + NADH + H+ (R03291, EC 1.5.1.2). Catalysed by pyrroline-5-carboxylate reductase: NEF64_11780.
* Hydroxyproline <=> L-1-Pyrroline-3-hydroxy-5-carboxylate. Hydroxyproline + NADP+ <=> L-1-Pyrroline-3-hydroxy-5-carboxylate + NADPH + H+ (R03293, EC 1.5.1.2). Catalysed by pyrroline-5-carboxylate reductase: NEF64_11780.
* alpha-D-Ribose 1-phosphate <=> D-Ribose 5-phosphate (R01057, EC 5.4.2.2). Catalysed by phosphoglucomutase: NEF64_03990.
* UMP <=> UTP. UTP + H2O <=> UMP + Diphosphate (R00662, EC 3.6.1.9, 3.6.1.-). Catalysed by nucleoside triphosphate diphosphatase: mazG; nucleoside triphosphate pyrophosphatase: NEF64_01350, NEF64_17515.
* UMP <=> Uridine. UMP + H2O <=> Uridine + Orthophosphate (R00963, EC 3.1.3.5). Catalysed by 5'/3'-nucleotidase: surE.
* Riboflavin <=> FMN. FMN + H2O <=> Riboflavin + Orthophosphate (R00548, EC 3.1.3.2). Catalysed by 4-phytase / acid phosphatase: NEF64_09695.
* Thiamin diphosphate <=> Thiamin monophosphate. Thiamin diphosphate + H2O <=> Thiamin monophosphate + Orthophosphate (R00615, EC 3.6.1.-). Catalysed by ribosome biogenesis GTPase / thiamine phosphate phosphatase: rsgA.
* Thiamin diphosphate <=> Thiamin triphosphate. Thiamin diphosphate + ADP <=> Thiamin triphosphate + AMP (R11319, EC 2.7.4.3). Catalysed by adenylate kinase: NEF64_06715.
* 1-Phosphatidyl-D-myo-inositol <=> Inositol 1-phosphate. 1-Phosphatidyl-D-myo-inositol + H2O <=> Inositol 1-phosphate + 1,2-Diacyl-sn-glycerol (R03332, EC 3.1.4.3). Catalysed by phospholipase C: NEF64_12935.
* Inositol 1-phosphate <=> myo-Inositol. Inositol 1-phosphate + H2O <=> myo-Inositol + Orthophosphate (R01185, EC 3.1.3.25). Catalysed by myo-inositol-1(or 4)-monophosphatase: NEF64_04110, NEF64_06295.
* Menaquinone <=> Menaquinol. Menaquinone + H+ + NADH <=> Menaquinol + NAD+ (R02964, EC 1.6.5.2). Catalysed by NAD(P)H dehydrogenase (quinone): wrbA (NEF64_05310).
* 2-Polyprenyl-6-methoxyphenol <=> 2-Polyprenyl-6-methoxy-1,4-benzoquinone. 2-Polyprenyl-6-methoxyphenol + Oxygen <=> 2-Polyprenyl-6-methoxy-1,4-benzoquinone + H2O (R08773, EC 1.14.13.-). Catalysed by 2-octaprenyl-6-methoxyphenol hydroxylase: NEF64_01215.
* 2-Polyprenyl-6-methoxy-1,4-benzoquinone <=> 2-Polyprenyl-3-methyl-6-methoxy-1,4-benzoquinone. 2-Polyprenyl-6-methoxy-1,4-benzoquinone + S-Adenosyl-L-methionine <=> 2-Polyprenyl-3-methyl-6-methoxy-1,4-benzoquinone + S-Adenosyl-L-homocysteine (R08774). Catalysed by demethylmenaquinone methyltransferase / 2-methoxy-6-polyprenyl-1,4-benzoquinol methylase: NEF64_07350.
* 2-Polyprenyl-3-methyl-6-methoxy-1,4-benzoquinone <=> 2-Polyprenyl-3-methyl-5-hydroxy-6-methoxy-1,4-benzoquinone. 2-Polyprenyl-3-methyl-6-methoxy-1,4-benzoquinone + Reduced acceptor + Oxygen <=> 2-Polyprenyl-3-methyl-5-hydroxy-6-methoxy-1,4-benzoquinone + Acceptor + H2O (R08775, EC 1.14.13.-). Catalysed by 3-demethoxyubiquinol 3-hydroxylase: NEF64_17675.
* Links Ubiquinol and Ubiquinone. 2 Ubiquinol + Oxygen + 4 H+ <=> 2 Ubiquinone + 2 H2O + 4 H+ (R11325, EC 7.1.1.7). Catalysed by cytochrome bd ubiquinol oxidase subunit I: NEF64_12245.
* Links Ubiquinol and Ubiquinone. 2 Ubiquinol + Oxygen + 8 H+ <=> 2 Ubiquinone + 2 H2O + 8 H+ (R11335, EC 7.1.1.3). Catalysed by cytochrome o ubiquinol oxidase subunit II: NEF64_04200, NEF64_08290; cytochrome o ubiquinol oxidase subunit I: cyoB (NEF64_04205), NEF64_08295.
* meso-2,6-Diaminoheptanedioate <=> UDP-N-acetylmuramoyl-L-alanyl-gamma-D-glutamyl-meso-2,6-diaminopimelate. ATP + UDP-N-acetylmuramoyl-L-alanyl-D-glutamate + meso-2,6-Diaminoheptanedioate <=> ADP + Orthophosphate + UDP-N-acetylmuramoyl-L-alanyl-gamma-D-glutamyl-meso-2,6-diaminopimelate (R02788, EC 6.3.2.13). Catalysed by UDP-N-acetylmuramoyl-L-alanyl-D-glutamate--2,6-diaminopimelate ligase: NEF64_14635.
* UDP-N-acetylmuramoyl-L-alanyl-gamma-D-glutamyl-meso-2,6-diaminopimelate <=> UDP-N-acetylmuramoyl-L-alanyl-D-glutamyl-6-carboxy-L-lysyl-D-alanyl-D-alanine. ATP + UDP-N-acetylmuramoyl-L-alanyl-gamma-D-glutamyl-meso-2,6-diaminopimelate + D-Alanyl-D-alanine <=> ADP + Orthophosphate + UDP-N-acetylmuramoyl-L-alanyl-D-glutamyl-6-carboxy-L-lysyl-D-alanyl-D-alanine (R04617, EC 6.3.2.10). Catalysed by UDP-N-acetylmuramoyl-tripeptide--D-alanyl-D-alanine ligase: NEF64_14630.
* UDP-N-acetylmuramoyl-L-alanyl-D-glutamyl-6-carboxy-L-lysyl-D-alanyl-D-alanine <=> Undecaprenyl-diphospho-N-acetylmuramoyl-L-alanyl-D-glutamyl-meso-2,6-diaminopimeloyl-D-alanyl-D-alanine. UDP-N-acetylmuramoyl-L-alanyl-D-glutamyl-6-carboxy-L-lysyl-D-alanyl-D-alanine + di-trans,poly-cis-Undecaprenyl phosphate <=> UMP + Undecaprenyl-diphospho-N-acetylmuramoyl-L-alanyl-D-glutamyl-meso-2,6-diaminopimeloyl-D-alanyl-D-alanine (R05630, EC 2.7.8.13). Catalysed by phospho-N-acetylmuramoyl-pentapeptide-transferase: mraY (NEF64_14625).
* Undecaprenyl-diphospho-N-acetylmuramoyl-L-alanyl-D-glutamyl-meso-2,6-diaminopimeloyl-D-alanyl-D-alanine <=> Undecaprenyl-diphospho-N-acetylmuramoyl-(N-acetylglucosamine)-L-alanyl-D-glutamyl-meso-2,6-diaminopimeloyl-D-alanyl-D-alanine. Undecaprenyl-diphospho-N-acetylmuramoyl-L-alanyl-D-glutamyl-meso-2,6-diaminopimeloyl-D-alanyl-D-alanine + UDP-N-acetyl-alpha-D-glucosamine <=> Undecaprenyl-diphospho-N-acetylmuramoyl-(N-acetylglucosamine)-L-alanyl-D-glutamyl-meso-2,6-diaminopimeloyl-D-alanyl-D-alanine + UDP (R05032, EC 2.4.1.227). Catalysed by UDP-N-acetylglucosamine--N-acetylmuramyl-(pentapeptide) pyrophosphoryl-undecaprenol N-acetylglucosamine transferase: murG (NEF64_14610).
* UDP-glucose <=> D-Glucose 1-phosphate. UDP-glucose + H2O <=> UMP + D-Glucose 1-phosphate (R00287, EC 3.6.1.9). Catalysed by nucleoside triphosphate diphosphatase: mazG.
* Sucrose <=> D-Glucose + D-Fructose. Sucrose + H2O <=> D-Fructose + D-Glucose (R00801, EC 3.2.1.20). Catalysed by alpha-glucosidase: NEF64_11280, NEF64_11285.
* Sucrose <=> D-Fructose. Sucrose + Amylose <=> D-Fructose + Amylose (R01823, EC 2.4.1.4). Catalysed by amylosucrase: NEF64_07870.
* alpha,alpha-Trehalose <=> D-Glucose. alpha,alpha-Trehalose + H2O <=> 2 D-Glucose (R00010, EC 3.2.1.28). Catalysed by alpha,alpha-trehalase: treF (NEF64_09390).
* UDP-glucose <=> alpha,alpha'-Trehalose 6-phosphate. UDP-glucose + alpha-D-Glucose 6-phosphate <=> UDP + alpha,alpha'-Trehalose 6-phosphate (R02737, EC 2.4.1.15). Catalysed by trehalose 6-phosphate synthase: NEF64_15810.
* alpha,alpha'-Trehalose 6-phosphate <=> alpha,alpha-Trehalose. alpha,alpha'-Trehalose 6-phosphate + H2O <=> alpha,alpha-Trehalose + Orthophosphate (R02778, EC 3.1.3.12). Catalysed by trehalose 6-phosphate phosphatase: otsB (NEF64_15800).
* Cellobiose <=> D-Glucose. Cellobiose + H2O <=> 2 D-Glucose (R00306, EC 3.2.1.21). Catalysed by beta-glucosidase: NEF64_08065, NEF64_10915, NEF64_11025, NEF64_11690, NEF64_12355, NEF64_16725, NEF64_17545.
* Cellulose <=> Cellodextrin. Cellulose + H2O <=> Cellulose + Cellodextrin (R11307, EC 3.2.1.4). Catalysed by endoglucanase: NEF64_03695, NEF64_04520.
* Cellodextrin <=> Cellobiose. Cellodextrin + (n-2) H2O <=> (n-2) D-Glucose + Cellobiose (R02887, EC 3.2.1.21). Catalysed by beta-glucosidase: NEF64_08065, NEF64_10915, NEF64_11025, NEF64_11690, NEF64_12355, NEF64_16725, NEF64_17545.
* Cellodextrin <=> Cellobiose (R11308, EC 3.2.1.4). Catalysed by endoglucanase: NEF64_03695, NEF64_04520.
* beta-D-Glucoside <=> D-Glucose. beta-D-Glucoside + H2O <=> D-Glucose + ROH (R03527, EC 3.2.1.21). Catalysed by beta-glucosidase: NEF64_08065, NEF64_10915, NEF64_11025, NEF64_11690, NEF64_12355, NEF64_16725, NEF64_17545.
* D-Glucuronolactone <=> D-Glucarate. D-Glucuronolactone + NAD+ + 2 H2O <=> D-Glucarate + NADH + H+ (R02957, EC 1.2.1.3). Catalysed by aldehyde dehydrogenase (NAD+): NEF64_05580.
* 5-Dehydro-4-deoxy-D-glucarate <=> 2,5-Dioxopentanoate. 5-Dehydro-4-deoxy-D-glucarate <=> 2,5-Dioxopentanoate + H2O + CO2 (R02279, EC 4.2.1.41). Catalysed by 5-dehydro-4-deoxyglucarate dehydratase: kdgD (NEF64_08725).
* O-Succinyl-L-homoserine <=> L-Homocysteine. O-Succinyl-L-homoserine + Hydrogen sulfide <=> L-Homocysteine + Succinate (R01288, EC 2.5.1.-). Catalysed by O-succinylhomoserine sulfhydrylase: NEF64_14825.
* Indole-3-acetaldehyde <=> Indole-3-acetate. Indole-3-acetaldehyde + NAD+ + H2O <=> Indole-3-acetate + NADH + H+ (R02678, EC 1.2.1.3). Catalysed by aldehyde dehydrogenase (NAD+): NEF64_05580.
* (Indol-3-yl)acetamide <=> Indole-3-acetate. (Indol-3-yl)acetamide + H2O <=> Indole-3-acetate + Ammonia (R03096, EC 3.5.1.4). Catalysed by amidase: NEF64_15095.
* L-Formylkynurenine <=> Formylanthranilate. L-Formylkynurenine + H2O <=> Formylanthranilate + L-Alanine (R03936, EC 3.7.1.3). Catalysed by kynureninase: kynU.
* Anthranilate <=> L-Kynurenine. L-Kynurenine + H2O <=> Anthranilate + L-Alanine (R00987, EC 3.7.1.3). Catalysed by kynureninase: kynU.
* 3-Hydroxyanthranilate <=> Cinnavalininate. 2 3-Hydroxyanthranilate + 4 Oxygen <=> Cinnavalininate + 2 Superoxide + 2 Hydrogen peroxide + 2 H+ (R02670, EC 1.11.1.21, 1.11.1.6). Catalysed by catalase: NEF64_04590, NEF64_11715; catalase-peroxidase: katG.
* Nicotinate D-ribonucleotide <=> Nicotinate. Nicotinate D-ribonucleotide + Diphosphate + ADP + Orthophosphate <=> Nicotinate + 5-Phospho-alpha-D-ribose 1-diphosphate + ATP + H2O + H+ (R01724, EC 6.3.4.21). Catalysed by nicotinate phosphoribosyltransferase: pncB (NEF64_02625).
* Nicotinate <=> Nicotinamide. Nicotinamide + H2O <=> Nicotinate + Ammonia (R01268, EC 3.5.1.19). Catalysed by nicotinamidase/pyrazinamidase: NEF64_09385.
* Nicotinate D-ribonucleotide <=> Deamino-NAD+. Deamino-NAD+ + H2O <=> AMP + Nicotinate D-ribonucleotide (R03004, EC 3.6.1.22, 3.6.1.9). Catalysed by NAD+ diphosphatase: nudC (NEF64_03800); nucleoside triphosphate diphosphatase: mazG.
* Nicotinate D-ribonucleotide <=> Nicotinate D-ribonucleoside. Nicotinate D-ribonucleotide + H2O <=> Nicotinate D-ribonucleoside + Orthophosphate (R03346, EC 3.1.3.5). Catalysed by 5'/3'-nucleotidase: surE.
* NAD+ <=> NADP+. ATP + NAD+ <=> ADP + NADP+ (R00104, EC 2.7.1.23). Catalysed by NAD+ kinase: NEF64_07925.
* NAD+ <=> Nicotinamide. NAD+ + Histone N6-acetyl-L-lysine + H2O <=> Nicotinamide + Histone-L-lysine + O-Acetyl-ADP-ribose + H+ (R10633, EC 2.3.1.286). Catalysed by NAD-dependent protein deacetylase/lipoamidase: NEF64_15140.
* NAD+ <=> Nicotinamide. NAD+ + Protein N6-acetyl-L-lysine + H2O <=> Nicotinamide + Protein lysine + O-Acetyl-ADP-ribose + H+ (R10634, EC 2.3.1.286). Catalysed by NAD-dependent protein deacetylase/lipoamidase: NEF64_15140.
* NAD+ <=> NADP+. NADPH + NAD+ + H+ <=> NADP+ + NADH + H+ (R13176, EC 7.1.1.1). Catalysed by proton-translocating NAD(P)+ transhydrogenase subunit alpha: NEF64_02590, NEF64_02595; proton-translocating NAD(P)+ transhydrogenase subunit beta: NEF64_02600.
* dGDP <=> dGTP. dGTP + Pyruvate <=> dGDP + Phosphoenolpyruvate (R01858, EC 2.7.1.40). Catalysed by pyruvate kinase: pyk.
* dGDP <=> dGMP. ATP + dGMP <=> ADP + dGDP (R02090, EC 2.7.4.8). Catalysed by guanylate kinase: gmk.
* dCDP <=> dCMP. ATP + dCMP <=> ADP + dCDP (R01665, EC 2.7.4.25). Catalysed by CMP/dCMP kinase: cmk.
* 4-Methyl-2-oxopentanoate <=> L-Leucine. L-Leucine + H2O + NAD+ <=> 4-Methyl-2-oxopentanoate + Ammonia + NADH + H+ (R01088, EC 1.4.1.9). Catalysed by leucine dehydrogenase: NEF64_13805.
* Links Enzyme N6-(lipoyl)lysine + 4-Methyl-2-oxopentanoate and [Dihydrolipoyllysine-residue (2-methylpropanoyl)transferase] S-(3-methylbutanoyl)dihydrolipoyllysine. 4-Methyl-2-oxopentanoate + Enzyme N6-(lipoyl)lysine <=> [Dihydrolipoyllysine-residue (2-methylpropanoyl)transferase] S-(3-methylbutanoyl)dihydrolipoyllysine + CO2 (R01702, EC 1.2.4.4). Catalysed by 2-oxoisovalerate dehydrogenase E1 component subunit alpha: NEF64_16285; 2-oxoisovalerate dehydrogenase E1 component subunit beta: NEF64_16280.
* L-Alanine <=> Pyruvate. L-Alanine + NAD+ + H2O <=> Pyruvate + Ammonia + NADH + H+ (R00396, EC 1.4.1.1). Catalysed by alanine dehydrogenase: ald (NEF64_13765).
* L-Alanine <=> D-Alanine (R00401, EC 5.1.1.1). Catalysed by alanine racemase: NEF64_15405.
* 4-Guanidinobutanamide <=> 4-Guanidinobutanoate. 4-Guanidinobutanamide + H2O <=> 4-Guanidinobutanoate + Ammonia (R03180, EC 3.5.1.4). Catalysed by amidase: NEF64_15095.
* Indole <=> L-Tryptophan. L-Serine + Indole <=> L-Tryptophan + H2O (R00674, EC 4.2.1.20). Catalysed by tryptophan synthase alpha chain: trpA; tryptophan synthase beta chain: trpB.
* Pyridoxal phosphate <=> Pyridoxamine phosphate. Pyridoxamine phosphate + H2O + Oxygen <=> Pyridoxal phosphate + Ammonia + Hydrogen peroxide (R00277, EC 1.4.3.5). Catalysed by pyridoxamine 5'-phosphate oxidase: pdxH.
* D-Glucono-1,5-lactone <=> beta-D-Glucose. beta-D-Glucose + NAD+ <=> D-Glucono-1,5-lactone + NADH + H+ (R01520, EC 1.1.1.47). Catalysed by glucose 1-dehydrogenase: NEF64_08815, NEF64_10830.
* D-Glucono-1,5-lactone <=> beta-D-Glucose. beta-D-Glucose + NADP+ <=> D-Glucono-1,5-lactone + NADPH + H+ (R01521, EC 1.1.1.47). Catalysed by glucose 1-dehydrogenase: NEF64_08815, NEF64_10830.
* D-Glucono-1,5-lactone <=> D-Glucose. D-Glucose + Ubiquinone <=> D-Glucono-1,5-lactone + Ubiquinol (R06620, EC 1.1.5.2). Catalysed by quinoprotein glucose dehydrogenase: NEF64_08285.
* D-Gluconic acid <=> 6-Phospho-D-gluconate. ATP + D-Gluconic acid <=> ADP + 6-Phospho-D-gluconate (R01737, EC 2.7.1.12). Catalysed by gluconokinase: NEF64_11070.
* 2-Dehydro-3-deoxy-D-gluconate <=> (4S)-4,6-Dihydroxy-2,5-dioxohexanoate. 2-Dehydro-3-deoxy-D-gluconate + NAD+ <=> (4S)-4,6-Dihydroxy-2,5-dioxohexanoate + NADH + H+ (R01542, EC 1.1.1.127). Catalysed by 2-dehydro-3-deoxy-D-gluconate 5-dehydrogenase: kduD (NEF64_08665).
* O-Phospho-L-serine <=> L-Cysteine. O-Phospho-L-serine + Hydrogen sulfide <=> L-Cysteine + Orthophosphate (R07274, EC 2.5.1.47). Catalysed by cysteine synthase: cysK, NEF64_14665.
* Tryptamine <=> Indole-3-acetaldehyde. Tryptamine + H2O + Oxygen <=> Indole-3-acetaldehyde + Ammonia + Hydrogen peroxide (R02173, EC 1.4.3.4). Catalysed by monoamine oxidase: NEF64_13565.
* Thymidine <=> dTMP. ATP + Thymidine <=> ADP + dTMP (R01567, EC 2.7.1.21). Catalysed by thymidine kinase: NEF64_15230.
* dTTP <=> dTMP. dTTP + H2O <=> dTMP + Diphosphate (R11323, EC 3.6.1.9, 3.6.1.-). Catalysed by nucleoside triphosphate diphosphatase: mazG; nucleoside triphosphate pyrophosphatase: NEF64_01350, NEF64_17515.
* Thymidine <=> dTMP. dTMP + H2O <=> Thymidine + Orthophosphate (R01569, EC 3.1.3.5). Catalysed by 5'/3'-nucleotidase: surE.
* 7,8-Diaminononanoate <=> 8-Amino-7-(carboxyamino)nonanoate. 7,8-Diaminononanoate + CO2 <=> 8-Amino-7-(carboxyamino)nonanoate (R12933, EC 6.3.3.3). Catalysed by dethiobiotin synthetase: bioD.
* 3-Hydroxypimeloyl-CoA <=> 3-Oxopimeloyl-CoA. 3-Hydroxypimeloyl-CoA + NAD+ <=> 3-Oxopimeloyl-CoA + NADH + H+ (R05305, EC 1.1.1.35). Catalysed by 3-hydroxyacyl-CoA dehydrogenase: NEF64_06190, NEF64_11320.
* 3-Oxopimeloyl-CoA <=> Glutaryl-CoA. 3-Oxopimeloyl-CoA + CoA <=> Glutaryl-CoA + Acetyl-CoA (R05586, EC 2.3.1.16). Catalysed by acetyl-CoA acyltransferase: NEF64_11185, NEF64_16265, NEF64_11315.
* Biotin <=> Biotinyl-5'-AMP. ATP + Biotin <=> Diphosphate + Biotinyl-5'-AMP (R01074, EC 6.3.4.15). Catalysed by BirA family transcriptional regulator, biotin operon repressor / biotin---[acetyl-CoA-carboxylase] ligase: NEF64_06370.
* Biotinyl-5'-AMP <=> Holo-[carboxylase]. Biotinyl-5'-AMP + Apo-[carboxylase] <=> AMP + Holo-[carboxylase] (R05145, EC 6.3.4.15). Catalysed by BirA family transcriptional regulator, biotin operon repressor / biotin---[acetyl-CoA-carboxylase] ligase: NEF64_06370.
* HCO3- <=> CO2. HCO3- + H+ <=> CO2 + H2O (R10092, EC 4.2.1.1). Catalysed by carbonic anhydrase: NEF64_07510, NEF64_13495.
* Maltose <=> D-Glucose. Maltose + H2O <=> 2 D-Glucose (R00028, EC 3.2.1.20). Catalysed by alpha-glucosidase: NEF64_11280, NEF64_11285.
* Maltose <=> D-Glucose. Amylose + n D-Glucose <=> n Maltose (R05196, EC 2.4.1.25). Catalysed by 4-alpha-glucanotransferase: malQ.
* Tetrahydrobiopterin <=> 4a-Hydroxytetrahydrobiopterin. L-Phenylalanine + Tetrahydrobiopterin + Oxygen <=> L-Tyrosine + 4a-Hydroxytetrahydrobiopterin (R07211, EC 1.14.16.1). Catalysed by phenylalanine-4-hydroxylase: phhA.
* 4a-Hydroxytetrahydrobiopterin <=> Dihydrobiopterin. 4a-Hydroxytetrahydrobiopterin <=> Dihydrobiopterin + H2O (R04734, EC 4.2.1.96). Catalysed by 4a-hydroxytetrahydrobiopterin dehydratase: NEF64_03080.
* Tetrahydrobiopterin <=> 7,8-Dihydrobiopterin. Tetrahydrobiopterin + NADP+ <=> 7,8-Dihydrobiopterin + NADPH + H+ (R11765, EC 1.5.1.3). Catalysed by dihydrofolate reductase: NEF64_15330.
* Naringenin <=> Naringenin 7-O-beta-D-glucoside. Naringenin 7-O-beta-D-glucoside + H2O <=> Naringenin + beta-D-Glucose (R13081, EC 3.2.1.21). Catalysed by beta-glucosidase: NEF64_08065, NEF64_10915, NEF64_11025, NEF64_11690, NEF64_12355, NEF64_16725, NEF64_17545.
* Tyramine <=> 4-Hydroxyphenylacetaldehyde. Tyramine + H2O + Oxygen <=> 4-Hydroxyphenylacetaldehyde + Ammonia + Hydrogen peroxide (R02382, EC 1.4.3.4). Catalysed by monoamine oxidase: NEF64_13565.
* (S)-4-Hydroxymandelonitrile <=> Dhurrin. Dhurrin + H2O <=> (S)-4-Hydroxymandelonitrile + beta-D-Glucose (R10035, EC 3.2.1.21). Catalysed by beta-glucosidase: NEF64_08065, NEF64_10915, NEF64_11025, NEF64_11690, NEF64_12355, NEF64_16725, NEF64_17545.
* Reduced FMN <=> FMN. Reduced FMN + NADP+ <=> FMN + NADPH + H+ (R05706, EC 1.5.1.38). Catalysed by FMN reductase: NEF64_00310.
* Reduced FMN <=> Dimethylbenzimidazole. Reduced FMN + Oxygen <=> Dimethylbenzimidazole + D-Erythrose 4-phosphate + H2O (R09083, EC 1.13.11.79). Catalysed by 5,6-dimethylbenzimidazole synthase: bluB (NEF64_15360).
* S-(Hydroxymethyl)glutathione <=> S-Formylglutathione. S-(Hydroxymethyl)glutathione + NAD+ <=> S-Formylglutathione + NADH + H+ (R06983, EC 1.1.1.284). Catalysed by S-(hydroxymethyl)glutathione dehydrogenase / alcohol dehydrogenase: NEF64_06150, NEF64_14385.
* S-Formylglutathione <=> Formate. S-Formylglutathione + H2O <=> Formate + Glutathione (R00527, EC 3.1.2.12). Catalysed by S-formylglutathione hydrolase: fghA (NEF64_14375).
* (GalNAc)2 (GlcA)1 (S)2 <=> DWA-2. G12336 + H2O <=> DWA-2 + N-Acetylgalactosamine 4-sulfate (R07825, EC 3.2.1.35). Catalysed by hyaluronoglucosaminidase: NEF64_00275.
* Dopamine <=> 3,4-Dihydroxyphenylacetaldehyde. Dopamine + H2O + Oxygen <=> 3,4-Dihydroxyphenylacetaldehyde + Ammonia + Hydrogen peroxide (R04300, EC 1.4.3.4). Catalysed by monoamine oxidase: NEF64_13565.
* 3-Methoxytyramine <=> 3-Methoxy-4-hydroxyphenylacetaldehyde. 3-Methoxytyramine + H2O + Oxygen <=> 3-Methoxy-4-hydroxyphenylacetaldehyde + Hydrogen peroxide + Ammonia (R04890, EC 1.4.3.4). Catalysed by monoamine oxidase: NEF64_13565.
* Propanoate <=> Propanoyl-CoA. ATP + Propanoate + CoA <=> AMP + Diphosphate + Propanoyl-CoA (R00925, EC 6.2.1.1). Catalysed by acetyl-CoA synthetase: acs.
* Propanoate <=> Propanoyl phosphate. ATP + Propanoate <=> ADP + Propanoyl phosphate (R01353, EC 2.7.2.1). Catalysed by acetate kinase: NEF64_07230.
* myo-Inositol 4-phosphate <=> myo-Inositol. myo-Inositol 4-phosphate + H2O <=> myo-Inositol + Orthophosphate (R01186, EC 3.1.3.25). Catalysed by myo-inositol-1(or 4)-monophosphatase: NEF64_04110, NEF64_06295.
* Agmatine <=> N-Carbamoylputrescine. Agmatine + H2O <=> N-Carbamoylputrescine + Ammonia (R01416, EC 3.5.3.12). Catalysed by agmatine deiminase: NEF64_02450.
* N-Carbamoylputrescine <=> Putrescine. N-Carbamoylputrescine + H2O <=> Putrescine + CO2 + Ammonia (R01152, EC 3.5.1.53). Catalysed by N-carbamoylputrescine amidase: aguB (NEF64_02460).
* 4-Aminobutyraldehyde <=> 4-Aminobutanoate. 4-Aminobutyraldehyde + NADP+ + H2O <=> 4-Aminobutanoate + NADPH + H+ (R01986, EC 1.2.1.3). Catalysed by aldehyde dehydrogenase (NAD+): NEF64_05580.
* 4-Aminobutyraldehyde <=> 4-Aminobutanoate. 4-Aminobutyraldehyde + NAD+ + H2O <=> 4-Aminobutanoate + NADH + H+ (R02549, EC 1.2.1.3). Catalysed by aldehyde dehydrogenase (NAD+): NEF64_05580.
* L-Noradrenaline <=> 3,4-Dihydroxymandelaldehyde. L-Noradrenaline + H2O + Oxygen <=> 3,4-Dihydroxymandelaldehyde + Ammonia + Hydrogen peroxide (R02532, EC 1.4.3.4). Catalysed by monoamine oxidase: NEF64_13565.
* 3,4-Dihydroxymandelaldehyde <=> L-Adrenaline. L-Adrenaline + H2O + Oxygen <=> 3,4-Dihydroxymandelaldehyde + Methylamine + Hydrogen peroxide (R02919, EC 1.4.3.4). Catalysed by monoamine oxidase: NEF64_13565.
* L-Metanephrine <=> 3-Methoxy-4-hydroxyphenylglycolaldehyde. L-Metanephrine + H2O + Oxygen <=> 3-Methoxy-4-hydroxyphenylglycolaldehyde + Hydrogen peroxide + Methylamine (R04894, EC 1.4.3.4). Catalysed by monoamine oxidase: NEF64_13565.
* 3,4-Dihydroxymandelaldehyde <=> 3,4-Dihydroxyphenylethyleneglycol. 3,4-Dihydroxyphenylethyleneglycol + NAD+ <=> 3,4-Dihydroxymandelaldehyde + NADH + H+ (R04880, EC 1.1.1.1). Catalysed by S-(hydroxymethyl)glutathione dehydrogenase / alcohol dehydrogenase: NEF64_06150, NEF64_14385.
* L-Normetanephrine <=> 3-Methoxy-4-hydroxyphenylglycolaldehyde. L-Normetanephrine + H2O + Oxygen <=> 3-Methoxy-4-hydroxyphenylglycolaldehyde + Ammonia + Hydrogen peroxide (R04893, EC 1.4.3.4). Catalysed by monoamine oxidase: NEF64_13565.
* L-Glutamate 5-semialdehyde <=> L-Glutamate. L-Glutamate 5-semialdehyde + NAD+ + H2O <=> L-Glutamate + NADH + H+ (R00245, EC 1.2.1.88). Catalysed by RHH-type transcriptional regulator, proline utilization regulon repressor / proline dehydrogenase / delta 1-pyrroline-5-carboxylate dehydrogenase: putA.
* 3'-Phosphoadenylyl sulfate <=> Adenylyl sulfate. 3'-Phosphoadenylyl sulfate + H2O <=> Adenylyl sulfate + Orthophosphate (R00508, EC 3.1.3.7). Catalysed by 3'(2'), 5'-bisphosphate nucleotidase: NEF64_10705.
* D-Galactose <=> D-Galactono-1,4-lactone. D-Galactose + NAD+ <=> D-Galactono-1,4-lactone + NADH + H+ (R01094, EC 1.1.1.48). Catalysed by D-galactose 1-dehydrogenase: NEF64_12275.
* D-Galactose <=> D-Galactono-1,4-lactone. D-Galactose + NADP+ <=> D-Galactono-1,4-lactone + NADPH + H+ (R01097, EC 1.1.1.48). Catalysed by D-galactose 1-dehydrogenase: NEF64_12275.
* Arabinan <=> L-Arabinose. Arabinan + H2O <=> Arabinan + L-Arabinose (R01762, EC 3.2.1.55). Catalysed by alpha-L-arabinofuranosidase: NEF64_17565.
* Lactose <=> alpha-D-Glucose + D-Galactose. Lactose + H2O <=> alpha-D-Glucose + D-Galactose (R01678, EC 3.2.1.23). Catalysed by beta-galactosidase: NEF64_09315, NEF64_11670.
* Raffinose <=> Sucrose. Raffinose + H2O <=> D-Galactose + Sucrose (R01103, EC 3.2.1.22). Catalysed by alpha-galactosidase: NEF64_17550.
* Melibiose <=> D-Glucose. Melibiose + H2O <=> D-Galactose + D-Glucose (R01101, EC 3.2.1.22). Catalysed by alpha-galactosidase: NEF64_17550.

This pathway is Metabolic pathways - Sphingomonas aerolata.
KEGG pathway saer01100
